One subsystem of Model Exported from COBRA Toolbox (ashi198/GSMM_internship), a genome-scale metabolic model of an organism or community that the file does not name: 39 reactions and 54 genes.

1. ATP:pyruvate,water phosphotransferase
   H2O + ATP + Pyruvate <-> Orthophosphate + AMP + Phosphoenolpyruvate  (unknownCompartment1)
   Genes: WP_102295897.1
   Note: Included by getKEGGModelForOrganism (using HMMs)

2. ATP:pyruvate 2-O-phosphotransferase
   ATP + Pyruvate <-> ADP + Phosphoenolpyruvate  (unknownCompartment1)
   Genes: WP_017104457.1 or WP_065111026.1
   Note: Included by getKEGGModelForOrganism (using HMMs)

3. ATP:pyruvate,phosphate phosphotransferase
   ATP + Orthophosphate + Pyruvate <-> Diphosphate + AMP + Phosphoenolpyruvate  (unknownCompartment1)
   Genes: WP_017106090.1
   Note: Included by getKEGGModelForOrganism (using HMMs)

4. ATP:oxaloacetate carboxy-lyase (transphosphorylating;phosphoenolpyruvate-forming)
   ATP + Oxaloacetate <-> ADP + CO2 + Phosphoenolpyruvate  (unknownCompartment1)
   Genes: WP_017109214.1
   Note: Included by getKEGGModelForOrganism (using HMMs)

5. 2-phospho-D-glycerate hydro-lyase (phosphoenolpyruvate-forming)
   2-Phospho-D-glycerate <-> H2O + Phosphoenolpyruvate  (unknownCompartment1)
   Genes: WP_004735393.1
   Note: Included by getKEGGModelForOrganism (using HMMs)

6. ethanol:NAD+ oxidoreductase
   NAD+ + Ethanol <-> NADH + H+ + Acetaldehyde  (unknownCompartment1)
   Genes: WP_017064961.1 or WP_102295583.1 or WP_004730216.1 or WP_009845589.1 or WP_017105552.1
   Note: Included by getKEGGModelForOrganism (using HMMs)

7. Acetaldehyde:NAD+ oxidoreductase
   H2O + NAD+ + Acetaldehyde <-> NADH + Acetate + H+  (unknownCompartment1)
   Genes: WP_102296976.1 or WP_102298609.1 or WP_102300153.1
   Note: Included by getKEGGModelForOrganism (using HMMs)

8. acetate:CoA ligase (ADP-forming)
   ATP + CoA + Acetate <-> ADP + Orthophosphate + Acetyl-CoA  (unknownCompartment1)
   Genes: WP_102298689.1
   Note: Included by getKEGGModelForOrganism (using HMMs)

9. Acetate:CoA ligase (AMP-forming)
   ATP + CoA + Acetate <-> Diphosphate + AMP + Acetyl-CoA  (unknownCompartment1)
   Genes: WP_102299279.1
   Note: Included by getKEGGModelForOrganism (using HMMs)

10. acetyl-CoA:enzyme N6-(dihydrolipoyl)lysine S-acetyltransferase
   Acetyl-CoA + Enzyme N6-(dihydrolipoyl)lysine <-> CoA + [Dihydrolipoyllysine-residue acetyltransferase] S-acetyldihydrolipoyllysine  (unknownCompartment1)
   Genes: WP_102296155.1
   Note: Included by getKEGGModelForOrganism (using HMMs)

11. 2-(alpha-Hydroxyethyl)thiamine diphosphate:lipoamide
   2-(alpha-Hydroxyethyl)thiamine diphosphate + Enzyme N6-(lipoyl)lysine <-> Thiamin diphosphate + [Dihydrolipoyllysine-residue acetyltransferase] S-acetyldihydrolipoyllysine  (unknownCompartment1)
   Genes: WP_017108719.1
   Note: Included by getKEGGModelForOrganism (using HMMs)

12. pyruvate:thiamin diphosphate acetaldehydetransferase (decarboxylating)
   Pyruvate + Thiamin diphosphate -> CO2 + 2-(alpha-Hydroxyethyl)thiamine diphosphate  (unknownCompartment1)
   Genes: WP_065105564.1 or WP_102281292.1 or WP_017108719.1 or WP_008219984.1
   Note: Included by getKEGGModelForOrganism (using HMMs)

13. Acetaldehyde:NADP+ oxidoreductase
   H2O + NADP+ + Acetaldehyde <-> NADPH + Acetate + H+  (unknownCompartment1)
   Genes: WP_102298609.1 or WP_102300352.1 or WP_102296964.1
   Note: Included by getKEGGModelForOrganism (using HMMs)

14. ethanol:cytochrome c oxidoreductase
   2 Ferricytochrome c + Ethanol <-> 2 H+ + Acetaldehyde + 2 Ferrocytochrome c  (unknownCompartment1)
   Genes: WP_102297420.1
   Note: Included by getKEGGModelForOrganism (using HMMs)

15. ethanol:quinone oxidoreductase
   Ubiquinone + Ethanol <-> Acetaldehyde + Ubiquinol  (unknownCompartment1)
   Genes: WP_102294513.1
   Note: Included by getKEGGModelForOrganism (using HMMs)

16. alpha-D-Glucose 1-phosphate 1,6-phosphomutase
   D-Glucose 1-phosphate <-> alpha-D-Glucose 6-phosphate  (unknownCompartment1)
   Genes: WP_102295986.1 or WP_102298925.1 or WP_235800504.1
   Note: Included by getKEGGModelForOrganism (using HMMs)

17. ATP:alpha-D-glucose 6-phosphotransferase
   ATP + alpha-D-Glucose <-> ADP + alpha-D-Glucose 6-phosphate  (unknownCompartment1)
   Genes: WP_102296918.1 or WP_102295245.1 or WP_017106117.1
   Note: Included by getKEGGModelForOrganism (using HMMs)

18. alpha-D-Glucose 6-phosphate ketol-isomerase
   alpha-D-Glucose 6-phosphate <-> beta-D-Glucose 6-phosphate  (unknownCompartment1)
   Genes: WP_102299578.1 or WP_102300389.1
   Note: Included by getKEGGModelForOrganism (using HMMs)

19. ATP:beta-D-glucose 6-phosphotransferase
   ATP + beta-D-Glucose <-> ADP + beta-D-Glucose 6-phosphate  (unknownCompartment1)
   Genes: WP_102296918.1 or WP_102295245.1 or WP_017106117.1
   Note: Included by getKEGGModelForOrganism (using HMMs)

20. beta-D-Glucose 6-phosphate ketol-isomerase
   beta-D-Glucose 6-phosphate <-> beta-D-Fructose 6-phosphate  (unknownCompartment1)
   Genes: WP_102300389.1
   Note: Included by getKEGGModelForOrganism (using HMMs)

21. diphosphate:beta-D-fructose-6-phosphate 1-phosphotransferase
   Diphosphate + beta-D-Fructose 6-phosphate <-> Orthophosphate + beta-D-Fructose 1,6-bisphosphate  (unknownCompartment1)
   Genes: WP_029223212.1
   Note: Included by getKEGGModelForOrganism (using HMMs)

22. beta-D-fructose-1,6-bisphosphate D-glyceraldehyde-3-phosphate-lyase (glycerone-phosphate-forming)
   beta-D-Fructose 1,6-bisphosphate <-> Glycerone phosphate + D-Glyceraldehyde 3-phosphate  (unknownCompartment1)
   Genes: WP_102299476.1
   Note: Included by getKEGGModelForOrganism (using HMMs)

23. D-glyceraldehyde-3-phosphate aldose-ketose-isomerase
   D-Glyceraldehyde 3-phosphate <-> Glycerone phosphate  (unknownCompartment1)
   Genes: WP_012604968.1
   Note: Included by getKEGGModelForOrganism (using HMMs)

24. D-glyceraldehyde 3-phosphate:NADP+ oxidoreductase
   H2O + NADP+ + D-Glyceraldehyde 3-phosphate <-> NADPH + H+ + 3-Phospho-D-glycerate  (unknownCompartment1)
   Genes: WP_102296976.1 or WP_102298609.1 or WP_102300153.1 or WP_004730413.1 or WP_102295481.1
   Note: Included by getKEGGModelForOrganism (using HMMs)

25. ATP:3-phospho-D-glycerate 1-phosphotransferase
   ATP + 3-Phospho-D-glycerate <-> ADP + 3-Phospho-D-glyceroyl phosphate  (unknownCompartment1)
   Genes: WP_065102942.1
   Note: Included by getKEGGModelForOrganism (using HMMs)

26. D-glyceraldehyde-3-phosphate:NAD+ oxidoreductase (phosphorylating)
   NAD+ + Orthophosphate + D-Glyceraldehyde 3-phosphate <-> NADH + H+ + 3-Phospho-D-glyceroyl phosphate  (unknownCompartment1)
   Genes: WP_029223576.1
   Note: Included by getKEGGModelForOrganism (using HMMs)

27. D-glyceraldehyde-3-phosphate:NADP+ oxidoreductase (phosphorylating)
   NADP+ + Orthophosphate + D-Glyceraldehyde 3-phosphate <-> NADPH + H+ + 3-Phospho-D-glyceroyl phosphate  (unknownCompartment1)
   Genes: WP_029223576.1
   Note: Included by getKEGGModelForOrganism (using HMMs)

28. D-phosphoglycerate 2,3-phosphomutase
   2-Phospho-D-glycerate <-> 3-Phospho-D-glycerate  (unknownCompartment1)
   Genes: WP_102300065.1 or WP_102296382.1
   Note: Included by getKEGGModelForOrganism (using HMMs)

29. D-glyceraldehyde-3-phosphate:NAD+ oxidoreductase
   H2O + NAD+ + D-Glyceraldehyde 3-phosphate <-> NADH + H+ + 3-Phospho-D-glycerate  (unknownCompartment1)
   Genes: WP_102296976.1 or WP_102300153.1 or WP_004730413.1 or WP_102295481.1
   Note: Included by getKEGGModelForOrganism (using HMMs)

30. ATP:D-fructose-6-phosphate 1-phosphotransferase
   ATP + beta-D-Fructose 6-phosphate <-> ADP + beta-D-Fructose 1,6-bisphosphate  (unknownCompartment1)
   Genes: WP_029223212.1 or WP_102295967.1
   Note: Included by getKEGGModelForOrganism (using HMMs)

31. beta-D-Fructose 1,6-bisphosphate 1-phosphohydrolase
   H2O + beta-D-Fructose 1,6-bisphosphate <-> Orthophosphate + beta-D-Fructose 6-phosphate  (unknownCompartment1)
   Genes: WP_017107754.1 or WP_102300401.1
   Note: Included by getKEGGModelForOrganism (using HMMs)

32. alpha-D-Glucose 6-phosphate ketol-isomerase
   alpha-D-Glucose 6-phosphate <-> beta-D-Fructose 6-phosphate  (unknownCompartment1)
   Genes: WP_102300389.1
   Note: Included by getKEGGModelForOrganism (using HMMs)

33. D-glucose 1-epimerase
   alpha-D-Glucose <-> beta-D-Glucose  (unknownCompartment1)
   Genes: WP_102299757.1
   Note: Included by getKEGGModelForOrganism (using HMMs)

34. protein-N(pi)-phosphohistidine:D-glucose 6-phosphotransferase
   D-Glucose + Protein N(pi)-phospho-L-histidine -> Protein histidine + alpha-D-Glucose 6-phosphate  (unknownCompartment1)
   Genes: WP_017111083.1 or WP_198592814.1 or WP_225998356.1 or WP_004737851.1
   Note: Included by getKEGGModelForOrganism (using HMMs)

35. protein-N(pi)-phosphohistidine:salicin 6-phosphotransferase
   Salicin + Protein N(pi)-phospho-L-histidine -> Protein histidine + Salicin 6-phosphate  (unknownCompartment1)
   Genes: WP_102297841.1 or WP_004737851.1
   Note: Included by getKEGGModelForOrganism (using HMMs)

36. Salicin 6-phosphate glucohydrolase
   H2O + Salicin 6-phosphate -> beta-D-Glucose 6-phosphate + Salicyl alcohol  (unknownCompartment1)
   Genes: WP_102300042.1 or WP_102299353.1
   Note: Included by getKEGGModelForOrganism (using HMMs)

37. protein-N(pi)-phosphohistidine:arbutin 6-phosphotransferase
   Protein N(pi)-phospho-L-histidine + Arbutin -> Protein histidine + Arbutin 6-phosphate  (unknownCompartment1)
   Genes: WP_102297841.1 or WP_004737851.1
   Note: Included by getKEGGModelForOrganism (using HMMs)

38. Arbutin 6-phosphate glucohydrolase
   H2O + Arbutin 6-phosphate -> Hydroquinone + beta-D-Glucose 6-phosphate  (unknownCompartment1)
   Genes: WP_102300042.1 or WP_102299353.1
   Note: Included by getKEGGModelForOrganism (using HMMs)

39. enzyme N6-(dihydrolipoyl)lysine:NAD+ oxidoreductase
   NAD+ + Enzyme N6-(dihydrolipoyl)lysine <-> NADH + H+ + Enzyme N6-(lipoyl)lysine  (unknownCompartment1)
   Genes: WP_017106891.1
   Note: Included by getKEGGModelForOrganism (using HMMs)

Subsystem: Glycolysis / Gluconeogenesis